AGORA 1.03 Raoultella planticola ATCC 33531: Histidine metabolism
Organism: Raoultella planticola ATCC 33531
19 reactions and 29 genes.

1. ATP phosphoribosyltransferase, EC 2.4.2.17
   ATP + 5-Phospho-alpha-D-ribose 1-diphosphate -> Diphosphate + 1-(5-Phosphoribosyl)-ATP  (cytosol)
   Genes: g.242501.CDS.2368

2. phosphoribosyl-ATP pyrophosphatase, EC 3.6.1.31
   H2O + 1-(5-Phosphoribosyl)-ATP -> H+ + Diphosphate + 1-(5-Phosphoribosyl)-AMP  (cytosol)
   Genes: g.242501.CDS.2600 and g.242501.CDS.2600

3. phosphoribosyl-AMP cyclohydrolase, EC 3.5.4.19
   H2O + 1-(5-Phosphoribosyl)-AMP -> 1-(5-Phosphoribosyl)-5-[(5-phosphoribosylamino)methylideneamino]imidazole-4-carboxamide  (cytosol)
   Genes: (g.242501.CDS.2600 and g.242501.CDS.2600) or g.242501.CDS.637

4. 1-(5-phosphoribosyl)-5-[(5-phosphoribosylamino)methylideneamino)imidazole-4-carboxamide isomerase, EC 5.3.1.16
   1-(5-Phosphoribosyl)-5-[(5-phosphoribosylamino)methylideneamino]imidazole-4-carboxamide <-> 5-[(5-phospho-1-deoxyribulos-1-ylamino)methylideneamino]-1-(5-phosphoribosyl)imidazole-4-carboxamide  (cytosol)
   Genes: g.242501.CDS.2120

5. Imidazole-glycerol-3-phosphate synthase, EC 2.4.2.-, 4.1.3.-, 4.3.2.
   L-glutamine + 5-[(5-phospho-1-deoxyribulos-1-ylamino)methylideneamino]-1-(5-phosphoribosyl)imidazole-4-carboxamide -> 5-Amino-1-(5-Phospho-D-ribosyl)imidazole-4-carboxamide + D-erythro-1-(Imidazol-4-yl)glycerol 3-phosphate + L-glutamate(1-) + H+  (cytosol)
   Genes: g.242501.CDS.2206 and g.242501.CDS.2849

6. imidazoleglycerol-phosphate dehydratase, EC 4.2.1.19
   D-erythro-1-(Imidazol-4-yl)glycerol 3-phosphate -> H2O + 3-(Imidazol-4-yl)-2-oxopropyl phosphate  (cytosol)
   Genes: g.242501.CDS.2416 or g.242501.CDS.1052

7. Histidinol-phosphate aminotransferase (EC 2.6.1.9)
   2-Oxoglutarate + L-Histidinol phosphate <-> L-glutamate(1-) + 3-(Imidazol-4-yl)-2-oxopropyl phosphate  (cytosol)
   Genes: unknown gene and g.242501.CDS.2057

8. Nforglu[c] amidohydrolase, EC 3.5.1.68
   H2O + N-Formyl-L-glutamate <-> Formate + L-glutamate(1-)  (cytosol)
   Genes: g.242501.CDS.1060

9. histidinol-phosphatase, EC 3.1.3.15
   H2O + L-Histidinol phosphate -> L-Histidinol + phosphate  (cytosol)
   Genes: g.242501.CDS.2416

10. histidinol dehydrogenase, EC 1.1.1.23
   H2O + L-Histidinol + 2 NAD+ -> 3 H+ + L-histidine + 2 NADH  (cytosol)
   Genes: g.242501.CDS.1431 or g.242501.CDS.1963

11. Histidase
   L-histidine -> Ammonium + Urocanate  (cytosol)
   Genes: g.242501.CDS.4041 or g.242501.CDS.3771

12. Urocanase, EC 4.2.1.49
   H2O + Urocanate -> 4-Imidazolone-5-propanoate  (cytosol)
   Genes: g.242501.CDS.4190

13. Imidazolonepropionase, EC 3.5.2, 3.5.2.7
   4-Imidazolone-5-propanoate + H2O -> N-Formimidoyl-L-glutamate + H+  (cytosol)
   Genes: g.242501.CDS.4439

14. formimidoylglutamase, EC 3.5.3.8
   N-Formimidoyl-L-glutamate + H2O + H+ -> Formamide + L-glutamate(1-)  (cytosol)
   Genes: g.242501.CDS.4343 or g.242501.CDS.605

15. Histidine Decarboxylase, EC 4.1.1.22, 4.1.1.28
   H+ + L-histidine -> CO2 + histamium  (cytosol)
   Genes: g.242501.CDS.99

16. L-histidinol:NAD+ oxidoreductase
   L-Histidinol + NAD+ <-> H+ + L-Histidinal + NADH  (cytosol)
   Genes: (g.242501.CDS.1963 or g.242501.CDS.1431) or (g.242501.CDS.1431 or g.242501.CDS.1963)

17. L-histidinal:NAD+ oxidoreductase
   H2O + L-Histidinal + NAD+ -> 2 H+ + L-histidine + NADH  (cytosol)
   Genes: (g.242501.CDS.1431 or g.242501.CDS.1963) or (g.242501.CDS.1963 or g.242501.CDS.1431)

18. Imidazole Acetaldeyde Dehydrogenase, EC 1.2.1.3
   H2O + imidazole-4-acetaldehyde + NAD+ -> 2 H+ + imidazol-4-ylacetate + NADH  (cytosol)
   Genes: g.242501.CDS.2892 or g.242501.CDS.2878 or g.242501.CDS.1450 or g.242501.CDS.4870 or g.242501.CDS.4926 or g.242501.CDS.2087 or g.242501.CDS.1253 or g.242501.CDS.2376

19. iad[c] amidohydrolase
   H2O + Indole-3-acetamide -> indole-3-acetate + Ammonium  (cytosol)
   Genes: g.242501.CDS.4601 or g.242501.CDS.5248

Genes: g.242501.CDS.2368, g.242501.CDS.4343, g.242501.CDS.605, g.242501.CDS.4041, g.242501.CDS.3771, g.242501.CDS.99, g.242501.CDS.1431, g.242501.CDS.1963, g.242501.CDS.2416, g.242501.CDS.2057, g.242501.CDS.2206, g.242501.CDS.2849, g.242501.CDS.1052, g.242501.CDS.2892, g.242501.CDS.2878, g.242501.CDS.1450, g.242501.CDS.4870, g.242501.CDS.4926, g.242501.CDS.2087, g.242501.CDS.1253, g.242501.CDS.2376, g.242501.CDS.4601, g.242501.CDS.5248, g.242501.CDS.4439, g.242501.CDS.1060, g.242501.CDS.2600, g.242501.CDS.637, g.242501.CDS.2120, g.242501.CDS.4190